# Cardiolipin Biosynthesis CL(i-14:0/16:0/a-17:0/24:0) (SMP0315714)

Organism: Mus musculus
Category: Metabolite Pathway / Metabolic

## Description
Cardiolipin (CL) is an important component of the inner mitochondrial membrane where it constitutes about 20% of the total lipid composition. It is essential for the optimal function of numerous enzymes that are involved in mitochondrial energy metabolism (Wikipedia). Cardiolipin biosynthesis occurs mainly in the mitochondria, but there also exists an alternative synthesis route for CDP-diacylglycerol that takes place in the endoplasmic reticulum. This second route may supplement this pathway. All membrane-localized enzymes are coloured dark green in the image. First, dihydroxyacetone phosphate (or glycerone phosphate) from glycolysis is used by the cytosolic enzyme glycerol-3-phosphate dehydrogenase [NAD(+)] to synthesize sn-glycerol 3-phosphate. Second, the mitochondrial outer membrane enzyme glycerol-3-phosphate acyltransferase esterifies an acyl-group to the sn-1 position of sn-glycerol 3-phosphate to form 1-acyl-sn-glycerol 3-phosphate (lysophosphatidic acid or LPA). Third, the enzyme 1-acyl-sn-glycerol-3-phosphate acyltransferase converts LPA into phosphatidic acid (PA or 1,2-diacyl-sn-glycerol 3-phosphate) by esterifying an acyl-group to the sn-2 position of the glycerol backbone. PA is then transferred to the inner mitochondrial membrane to continue cardiolipin synthesis. Fourth, magnesium-dependent phosphatidate cytidylyltransferase catalyzes the conversion of PA into CDP-diacylglycerol. Fifth, CDP-diacylglycerol--glycerol-3-phosphate 3-phosphatidyltransferase synthesizes phosphatidylglycerophosphate (PGP). Sixth, phosphatidylglycerophosphatase and protein-tyrosine phosphatase dephosphorylates PGP to form phosphatidylglycerol (PG). Last, cardiolipin synthase catalyzes the synthesis of cardiolipin by transferring a phosphatidyl group from a second CDP-diacylglycerol to PG. It requires a divalent metal cation cofactor.

## References
PMID 3027100, PMID 3755721, PMID 3015943, PMID 1721057, PMID 16682971, PMID 16141072